Exchange and demand reactions in an organism or community that the file does not name
Subsystem of Bordetella_SEED_model (SystemsBioinformatics/pub-data), a genome-scale metabolic model of an organism or community that the file does not name. It holds 54 reactions.

Boundary reactions, extracellular_0, both ways: H+; Fumarate; Urea; Succinate; L-methionine R-oxide; Pb; PPi; Salicin; Cd2+; Cbl; GLUM; D-Fructose; Glycerol-3-phosphate; H2O; L-Glutamate; Na+; Cu2+; L-Leucine; D-Mannitol; Maltose; Phosphate; L-Methionine; Zn2+; Sucrose; Dulcose; Taurine; Spermidine; D-Methionine; N-Acetyl-D-glucosamine; Ursin; Putrescine; Sorbitol; L-Aspartate; Mg; K+; D-Mannose; Sulfate; fe3; L-Methionine S-oxide; Hg2+; D-Glucose; TRHL; HYXN; H2S2O3; L-Isoleucine; BIOT; O2; Choline; L-Glutamine; L-Valine; L-Lysine; CO2.

Boundary reactions, cytosol_0, both ways: S-Adenosyl-4-methylthio-2-oxobutanoate; Biomass.